Path2Models BMID000000142033: Alanine, aspartate and glutamate metabolism
Organism: Lactobacillus delbrueckii subsp. bulgaricus (strain ATCC 11842 / DSM 20081)
15 reactions and 18 genes.
The model assigns no subsystems; reactions are grouped by the KEGG pathway of their KEGG reaction, so a group may be only a fragment of its pathway. Arrows are two-way because the pipeline did not curate directions.

- H2O + L-glutamine zwitterion + 5-phosphoribosyl diphosphate <-> diphosphate(3-) + 5-phosphonato-D-ribosylaminium(1-) + L-glutamate in the intracellular. 5-phosphoribosylamine:diphosphate phospho-alpha-D-ribosyltransferase (glutamate-amidating) (EC 2.4.2.14), encoded by Ldb1439.
- H2O + 2 ATP + L-glutamine zwitterion + bicarbonate <-> 2 H(+) + carbamoyl phosphate(2-) + 2 ADP + L-glutamate + phosphate in the intracellular. hydrogen-carbonate:L-glutamine amido-ligase (ADP-forming, carbamate-phosphorylating) (EC 6.3.5.5), encoded by Ldb1023 or Ldb1024 or Ldb1070 or Ldb1137 or Ldb2110.
- H(+) + N-carbamoyl-L-aspartate(2-) + phosphate <-> carbamoyl phosphate(2-) + L-aspartate(1-) in the intracellular. carbamoyl-phosphate:L-aspartate carbamoyltransferase (EC 2.1.3.2), encoded by Ldb2112.
- H(+) + IMP(2-) + L-aspartate(1-) + GTP <-> 2 H(+) + GDP(2-) + N(6)-(1,2-dicarboxylatoethyl)-AMP(4-) + phosphate in the intracellular. IMP:L-aspartate ligase (GDP-forming) (EC 6.3.4.4), encoded by Ldb0291.
- AMP + fumarate(2-) <-> N(6)-(1,2-dicarboxylatoethyl)-AMP(4-) in the intracellular. N6-(1,2-dicarboxyethyl)AMP AMP-lyase (fumarate-forming) (EC 4.3.2.2), encoded by Ldb1444.
- H(+) + diphosphate(3-) + AMP + L-asparagine zwitterion <-> NH4(+) + ATP + L-aspartate(1-) in the intracellular. L-aspartate:ammonia ligase (AMP-forming) (EC 6.3.1.1, 6.3.5.4), encoded by Ldb1194 or Ldb0209 or Ldb0315.
- H2O + ATP + L-glutamine zwitterion + L-aspartate(1-) <-> H(+) + diphosphate(3-) + AMP + L-asparagine zwitterion + L-glutamate in the intracellular. L-aspartate:L-glutamine amido-ligase (AMP-forming) (EC 6.3.5.4), encoded by Ldb0209 or Ldb0315 or Ldb1194.
- NH4(+) + L-aspartate(1-) <-> L-asparagine zwitterion + H2O in the intracellular. L-Asparagine amidohydrolase (EC 3.5.1.1, 3.5.1.38, 3.5.5.4), encoded by Ldb0315 or Ldb0209 or Ldb1194.
- H(+) + L-glutamine zwitterion + ADP + phosphate <-> NH4(+) + ATP + L-glutamate in the intracellular. L-Glutamate:ammonia ligase (ADP-forming) (EC 6.3.1.2), encoded by Ldb1472.
- L-glutamine zwitterion + beta-D-fructofuranose 6-phosphate(2-) <-> 2-ammonio-2-deoxy-D-glucopyranose 6-phosphate(1-) + L-glutamate in the intracellular. L-glutamine:D-fructose-6-phosphate isomerase (deaminating) (EC 2.6.1.16), encoded by Ldb0494 or Ldb0172 or Ldb2190.
- H2O + L-glutamine zwitterion <-> NH4(+) + L-glutamate in the intracellular. L-Glutamine amidohydrolase (EC 1.4.1.13, 1.4.7.1, 3.5.1.2, 3.5.1.38, 4.3.3.6, 6.3.5.4, 6.3.5.5), encoded by Ldb1472.
- H(+) + NADH(2-) + 2-oxoglutarate + L-glutamine zwitterion <-> NAD(+) + 2 L-glutamate in the intracellular. L-glutamate:NAD+ oxidoreductase (transaminating) (EC 1.4.1.14), encoded by Ldb0209.
- H(+) + 2-oxoglutarate + L-glutamine zwitterion + NADPH <-> NADP(+) + 2 L-glutamate in the intracellular. L-Glutamate:NADP+ oxidoreductase (transaminating) (EC 1.4.1.13), encoded by Ldb0209.
- NH4(+) + fumarate(2-) <-> L-aspartate(1-) in the intracellular. L-Aspartate ammonia-lyase (EC 3.5.1.38, 4.3.1.1), encoded by Ldb1750.
- D-aspartate(1-) <-> L-aspartate(1-) in the intracellular. aspartate racemase (EC 5.1.1.13), encoded by Ldb2043.

Genes: Ldb1439, Ldb1444, Ldb0291, Ldb1023, Ldb1024, Ldb1070, Ldb1137, Ldb2110, Ldb2112, Ldb1194, Ldb0209, Ldb0315, Ldb2043, Ldb1750, Ldb1472, Ldb0494, Ldb0172, Ldb2190